AGORA 1.03 Providencia alcalifaciens DSM 30120: Pentose phosphate pathway
Organism: Providencia alcalifaciens DSM 30120
22 reactions and 22 genes.

reaction | equation | compartment | EC | gene rule | PMID
Deoxyribokinase | ATP + 2-deoxy-D-ribose => 2-deoxy-D-ribose 5-phosphate(2-) + ADP + H+ | cytosol | 2.7.1.15 | 520999.6.peg.1218 or 520999.6.peg.3444 | -
2-Deoxy-D-ribose-5-phosphate acetaldehyde-lyase | 2-deoxy-D-ribose 5-phosphate(2-) <=> acetaldehyde + Glyceraldehyde 3-phosphate | cytosol | - | 520999.6.peg.112 or 520999.6.peg.1217 | -
2-dehydro-3-deoxy-D-gluconate-6-phosphate | 2-Dehydro-3-deoxy-D-gluconate 6-phosphate <=> Glyceraldehyde 3-phosphate + pyruvate | cytosol | - | 520999.6.peg.1481 | -
Transaldolase | Glyceraldehyde 3-phosphate + Sedoheptulose 7-phosphate <=> D-Erythrose 4-phosphate + D-Fructose 6-phosphate | cytosol | 2.2.1.2 | 520999.6.peg.147 | -
Sedoheptulose 1,7-bisphosphate D-glyceraldehyde-3-phosphate-lyase | Sedoheptulose 1,7-bisphosphate <=> Dihydroxyacetone phosphate + D-Erythrose 4-phosphate | cytosol | 4.1.2, 4.1.2.13 | 520999.6.peg.253 | -
Transketolase | D-Erythrose 4-phosphate + D-xylulose 5-phosphate(2-) <=> D-Fructose 6-phosphate + Glyceraldehyde 3-phosphate | cytosol | 2.2.1.1 | 520999.6.peg.250 | -
Transketolase | alpha-D-Ribose 5-phosphate + D-xylulose 5-phosphate(2-) <=> Glyceraldehyde 3-phosphate + Sedoheptulose 7-phosphate | cytosol | 2.2.1.1 | 520999.6.peg.250 | -
ATPSedoheptulose 7-phosphate 1-phosphotransferase | ATP + Sedoheptulose 7-phosphate => ADP + H+ + Sedoheptulose 1,7-bisphosphate | cytosol | 2.7.1, 2.7.1.11 | 520999.6.peg.3314 | -
2-Deoxy-D-Ribose 1-Phosphate 1, 5-Phosphomutase Ec:5.4.2.7 | 2-Deoxy-D-ribose 1-phosphate <=> 2-deoxy-D-ribose 5-phosphate(2-) | cytosol | - | 520999.6.peg.114 | -
beta-D-Glucose-6-phosphateNADP+ 1-oxoreductase | beta-D-glucose 6-phosphate + NADP+ <=> 6-phospho-D-glucono-1,5-lactone + H+ + NADPH | cytosol | 1.1.1.363, 1.1.1.49 | 520999.6.peg.2746 or 520999.6.peg.2810 | -
Glucose 6-Phosphate Dehydrogenase | D-Glucose 6-phosphate + NADP+ <=> 6-phospho-D-glucono-1,5-lactone + H+ + NADPH | cytosol | 1.1.1.363, 1.1.1.49 | 520999.6.peg.2746 or 520999.6.peg.2810 | -
6-Phosphogluconolactonase | 6-phospho-D-glucono-1,5-lactone + H2O => 6-Phospho-D-gluconate + H+ | cytosol | 3.1.1.31 | 520999.6.peg.2987 | -
6-phosphogluconate dehydratase | 6-Phospho-D-gluconate => 2-Dehydro-3-deoxy-D-gluconate 6-phosphate + H2O | cytosol | 4.2.1.12 | 520999.6.peg.1480 | -
Phosphogluconate Dehydrogenase | 6-Phospho-D-gluconate + NADP+ => CO2 + NADPH + D-ribulose 5-phosphate(2-) | cytosol | 1.1.1.351, 1.1.1.44 | 520999.6.peg.2811 or 520999.6.peg.2931 | -
Ribulose 5-Phosphate 3-Epimerase | D-ribulose 5-phosphate(2-) <=> D-xylulose 5-phosphate(2-) | cytosol | 5.1.3.1 | 520999.6.peg.425 | -
Ribose-5-Phosphate Isomerase | alpha-D-Ribose 5-phosphate <=> D-ribulose 5-phosphate(2-) | cytosol | 5.3.1.6 | 520999.6.peg.975 | -
D-gluconate:NAPD oxidoreductase | D-gluconate + NADP+ <=> 2-Dehydro-D-gluconate + H+ + NADPH | cytosol | - | 520999.6.peg.2783 | -
gluconokinase | ATP + D-gluconate => 6-Phospho-D-gluconate + ADP + H+ | cytosol | 2.7.1.12 | 520999.6.peg.1447 | -
Phosphopentomutase | alpha-D-Ribose 1-phosphate <=> alpha-D-Ribose 5-phosphate | cytosol | 5.4.2, 5.4.2.2, 5.4.2.7 | 520999.6.peg.114 | -
Phosphoribosylpyrophosphate Synthetase | ATP + alpha-D-Ribose 5-phosphate <=> AMP + H+ + 5-Phospho-alpha-D-ribose 1-diphosphate | cytosol | 2.7.6.1 | 520999.6.peg.2805 | -
Ribokinase | ATP + D-ribose => ADP + H+ + alpha-D-Ribose 5-phosphate | cytosol | 2.7.1.15 | 520999.6.peg.1218 or 520999.6.peg.3444 | -
D-Ribulokinase | ATP + D-ribulose => ADP + H+ + D-ribulose 5-phosphate(2-) | cytosol | - | 520999.6.peg.2262 | -